Wolbachia sp. endosymbiont of Drosophila melanogaster SEED model (ModelSEED/ProjectNotebooks): Reactions with no subsystem (part 1 of 3)
Organism: Wolbachia sp.
436 reactions and 196 genes.

- BIOT ⇌ in the extracellular. EX_cpd00104_b, no gene assigned.
- Mg ⇌ in the extracellular. EX_cpd00254_b, no gene assigned.
- L-Histidine ⇌ in the extracellular. EX_cpd00119_b, no gene assigned.
- Urea ⇌ in the extracellular. EX_cpd00073_b, no gene assigned.
- H+ ⇌ in the extracellular. EX_cpd00067_b, no gene assigned.
- Na+ ⇌ in the extracellular. EX_cpd00971_b, no gene assigned.
- Zn2+ ⇌ in the extracellular. EX_cpd00034_b, no gene assigned.
- L-Isoleucine ⇌ in the extracellular. EX_cpd00322_b, no gene assigned.
- Co2+ ⇌ in the extracellular. EX_cpd00149_b, no gene assigned.
- L-Leucine ⇌ in the extracellular. EX_cpd00107_b, no gene assigned.
- L-Phenylalanine ⇌ in the extracellular. EX_cpd00066_b, no gene assigned.
- Ca2+ ⇌ in the extracellular. EX_cpd00063_b, no gene assigned.
- Nicotinamide ribonucleotide ⇌ in the extracellular. EX_cpd00355_b, no gene assigned.
- H2O ⇌ in the extracellular. EX_cpd00001_b, no gene assigned.
- O2 ⇌ in the extracellular. EX_cpd00007_b, no gene assigned.
- Cu2+ ⇌ in the extracellular. EX_cpd00058_b, no gene assigned.
- CO2 ⇌ in the extracellular. EX_cpd00011_b, no gene assigned.
- PAN ⇌ in the extracellular. EX_cpd00644_b, no gene assigned.
- Sulfate ⇌ in the extracellular. EX_cpd00048_b, no gene assigned.
- K+ ⇌ in the extracellular. EX_cpd00205_b, no gene assigned.
- Biomass ⇌ in the extracellular. EX_cpd11416_b, no gene assigned.
- L-Glutamate ⇌ in the extracellular. EX_cpd00023_b, no gene assigned.
- Glycerol-3-phosphate ⇌ in the extracellular. EX_cpd00080_b, no gene assigned.
- 4-Hydroxybenzoate ⇌ in the extracellular. EX_cpd00136_b, no gene assigned.
- Cl- ⇌ in the extracellular. EX_cpd00099_b, no gene assigned.
- L-Valine ⇌ in the extracellular. EX_cpd00156_b, no gene assigned.
- Phosphate ⇌ in the extracellular. EX_cpd00009_b, no gene assigned.
- L-Tryptophan ⇌ in the extracellular. EX_cpd00065_b, no gene assigned.
- fe3 ⇌ in the extracellular. EX_cpd10516_b, no gene assigned.
- Fe2+ ⇌ in the extracellular. EX_cpd10515_b, no gene assigned.
- Folate ⇌ in the extracellular. EX_cpd00393_b, no gene assigned.
- L-Alanine ⇌ in the extracellular. EX_cpd00035_b, no gene assigned.
- Mn2+ ⇌ in the extracellular. EX_cpd00030_b, no gene assigned.
- Cys-Gly ⇌ in the extracellular. EX_cpd01017_b, no gene assigned.
- UDP + trdrd → H2O + dUDP + trdox in the cytosol. 2'-Deoxyuridine 5'-diphosphate:oxidized-thioredoxin (EC 1.17.4.1), encoded by peg.174 or peg.188.
- ATP + dUMP ⇌ ADP + dUDP in the cytosol. ATP:dTMP phosphotransferase (EC 2.7.4.4), encoded by peg.473.
- NAD + TTP ⇌ NADP + dTDP in the cytosol. NAD kinase (dTTP) (EC 2.7.1.23), encoded by peg.786.
- dTDP-rhamnose + kdo-phospho-heptosyl-phospho-heptosyl-heptosyl-kdo2-lipidA ⇌ dTDP + inner core oligosaccharide lipid A in the cytosol. rhamnosyltransferase I (LPS core biosynthesis), encoded by INITIAL GAP FILLING.
- UDP-glucose + inner core oligosaccharide lipid A ⇌ UDP + glucosyl-inner core oligosaccharide lipid A in the cytosol. glucosyltransferase I (LPS core synthesis) (EC 2.4.1.-), encoded by INITIAL GAP FILLING.
- UDP-glucose + glucosyl-inner core oligosaccharide lipid A ⇌ UDP + galactosyl-glucosyl-inner core oligosaccharide lipid A in the cytosol. galactosyltransferase I (LPS core synthesis) (EC 2.4.1.-), encoded by INITIAL GAP FILLING.
- UDP-glucose + galactosyl-glucosyl-inner core oligosaccharide lipid A ⇌ UDP + glucosyl-galactosyl-glucosyl-inner core oligosaccharide lipid A in the cytosol. glucosyltransferase II (LPS core synthesis) (EC 2.4.1.-), encoded by INITIAL GAP FILLING.
- UDP-glucose + glucosyl-galactosyl-glucosyl-inner core oligosaccharide lipid A ⇌ UDP + glucosyl-glucosyl-galactosyl-glucosyl-inner core oligosaccharide lipid A in the cytosol. glucosyltransferase III (LPS core synthesis) (EC 2.4.1.-), encoded by INITIAL GAP FILLING.
- ADP-L-glycero-D-manno-heptose + glucosyl-glucosyl-galactosyl-glucosyl-inner core oligosaccharide lipid A ⇌ ADP + core oligosaccharide lipid A in the cytosol. heptosyltransferase IV (LPS core synthesis) (EC 2.4.1.56), encoded by INITIAL GAP FILLING.
- 40 H2O + 40 ATP + 4.08263e-06 NAD + 3.64737e-06 NADP + 3.53757e-06 CoA + 1.53563e-05 PPi + 3.45173e-06 FAD + 1.09866e-05 Pyridoxal phosphate + 6.77369e-06 S-Adenosyl-L-methionine + 7.81128e-06 AMP + 4.4018e-06 Heme + 4.914e-05 Mn2+ + 6.12858e-06 GDP + 4.158e-05 Zn2+ + 5.19751e-06 GTP + 8.83236e-06 GSH + 8.39349e-06 CMP + 2.81532e-05 Sulfate + 5.63063e-06 CTP + 4.29e-05 Cu2+ + 6.75676e-05 Ca2+ + 6.10091e-06 Tetrahydrofolate + 6.73991e-06 CDP + 7.72201e-05 Cl- + 7.46603e-06 GMP + 4.58085e-05 Co2+ + 5.73822e-06 10-Formyltetrahydrofolate + 6.93001e-05 K+ + 7.18804e-06 Riboflavin + 0.000112613 Mg + 5.91401e-06 5-Methyltetrahydrofolate + 6.76407e-05 Bactoprenyl diphosphate + 4.82625e-05 Fe2+ + 4.82625e-05 fe3 + 0.025 DNA + 0.05 mRNA + 0.5 Protein + 7.5706e-06 ACP + 1.49844e-05 core oligosaccharide lipid A + 1.67336e-05 phosphatidylethanolamine dioctadecanoyl + 1.60875e-05 Phosphatidylglycerol dioctadecanoyl + 3.72273e-06 Ubiquinone-8 + 3.15338e-05 Peptidoglycan polymer (n subunits) + 1.73853e-05 Diisoheptadecanoylphosphatidylethanolamine + 1.73853e-05 Dianteisoheptadecanoylphosphatidylethanolamine + 1.66889e-05 Diisoheptadecanoylphosphatidylglycerol + 1.66889e-05 Dianteisoheptadecanoylphosphatidylglycerol → 40 ADP + 40 Phosphate + 40 H+ + Biomass + 7.5706e-06 apo-ACP + 3.15338e-05 Peptidoglycan polymer (n-1 subunits) in the cytosol. Biomass, encoded by BOF.
- H2O + ACP ⇌ Phosphopantetheine + apo-ACP in the cytosol. [Acyl-carrier-protein] 4'-pantetheine-phosphohydrolase (EC 3.1.4.14), encoded by GAP FILLING.
- Undecaprenyl-diphospho-N-acetylmuramoyl--N-acetylglucosamine-L-ala-D-glu-meso-2-6-diaminopimeloyl-D-ala-D-ala + Peptidoglycan polymer (n-1 subunits) ⇌ Bactoprenyl diphosphate + Peptidoglycan polymer (n subunits) in the cytosol. Peptidoglycan subunit synthesis, encoded by INITIAL GAP FILLING.
- H2O + Bactoprenyl diphosphate → Phosphate + H+ + Undecaprenylphosphate in the cytosol. Undecaprenyl-diphosphate phosphohydrolase (EC 3.6.1.27), encoded by INITIAL GAP FILLING.
- Undecaprenylphosphate + UDPMurAc(oyl-L-Ala-D-gamma-Glu-L-Lys-D-Ala-D-Ala) ⇌ UMP + MurAc(oyl-L-Ala-D-gamma-Glu-L-Lys-D-Ala-D-Ala)-diphospho- undecaprenol in the cytosol. UDPMurAc(oyl-L-Ala-D-gamma-Glu-L-Lys-D-Ala-D-Ala):undecaprenyl- (EC 2.7.8.13), encoded by peg.987.
- ATP + UMP ⇌ ADP + UDP in the cytosol. ATP:nucleoside-phosphate phosphotransferase (EC 2.7.4.4), encoded by peg.473.
- Undecaprenylphosphate + UDP-N-acetylmuramoyl-L-alanyl-D-glutamyl-6-carboxy-L-lysyl-D-alanyl- D-alanine ⇌ UMP + Undecaprenyl-diphospho-N-acetylmuramoyl-L-alanyl-D-glutamyl-meso-2-6-diaminopimeloyl-D-alanyl-D-alanine in the cytosol. UDPMurAc(oyl-L-Ala-D-gamma-Glu-L-Lys-D-Ala-D-Ala):undecaprenyl- (EC 2.7.8.13), encoded by peg.987.
- UDP-N-acetylglucosamine + Undecaprenyl-diphospho-N-acetylmuramoyl-L-alanyl-D-glutamyl-meso-2-6-diaminopimeloyl-D-alanyl-D-alanine ⇌ UDP + Undecaprenyl-diphospho-N-acetylmuramoyl--N-acetylglucosamine-L-ala-D-glu-meso-2-6-diaminopimeloyl-D-ala-D-ala in the cytosol. UDP-N-acetylglucosamine-N-acetylmuramyl-(pentapeptide)pyrophosphoryl-undecaprenol N-acetylglucosamine transferase (EC 2.4.1.227), encoded by peg.288.
- UDP-N-acetylglucosamine + MurAc(oyl-L-Ala-D-gamma-Glu-L-Lys-D-Ala-D-Ala)-diphospho- undecaprenol ⇌ UDP + Undecaprenyl-diphospho-N-acetylmuramoyl-(N-acetylglucosamine)-L-alanyl-gamma-D-glutamyl-L-lysyl-D-alanyl-D-alanine in the cytosol. UDP-N-acetylglucosamine-N-acetylmuramyl-(pentapeptide)pyrophosphoryl-undecaprenol N-acetylglucosamine transferase (EC 2.4.1.227), encoded by peg.288.
- H2O + gly-glu-L ⇌ L-Glutamate + Glycine in the cytosol. aminopeptidase, encoded by peg.149 or peg.49.
- L-Glutamate [extracellular] + H+ [extracellular] ⇌ L-Glutamate [cytosol] + H+ [cytosol]. GLUt2, encoded by peg.204.
- H2O + ala-L-glu-L ⇌ L-Glutamate + L-Alanine in the cytosol. aminopeptidase, encoded by peg.149 or peg.49.
- L-Glutamate [extracellular] + Na+ [extracellular] ⇌ L-Glutamate [cytosol] + Na+ [cytosol]. GLUt4i, encoded by peg.204.
- 2-Oxoglutarate + 4-Hydroxy-L-glutamate ⇌ L-Glutamate + 4-Hydroxy-2-oxoglutarate in the cytosol. 4-Hydroxy-L-glutamate:2-oxoglutarate aminotransferase (EC 2.6.1.23), encoded by peg.919.
- 0.4928 L-Glutamate + 0.7723 Glycine + 0.5051 L-Alanine + 0.6114 L-Lysine + 0.2801 L-Aspartate + 0.3653 L-Arginine + 0.4928 L-Glutamine + 0.4091 L-Serine + 0.2145 L-Methionine + 0.1028 L-Tryptophan + 0.3329 L-Phenylalanine + 0.2097 L-Tyrosine + 0.1073 L-Cysteine + 0.6555 L-Leucine + 0.1546 L-Histidine + 0.3041 L-Proline + 0.2801 L-Asparagine + 0.5807 L-Valine + 0.3526 L-Threonine + 0.5107 L-Isoleucine ⇌ Protein in the cytosol. Protein synthesis (B. subtilis), encoded by peg.1031 and peg.1088 and peg.1131 and peg.117 and peg.119 and peg.12 and peg.120 and peg.129 and peg.13 and peg.132 and peg.138 and peg.139 and peg.178 and peg.19 and peg.20 and peg.21 and peg.26 and peg.303 and peg.312 and peg.34 and peg.345 and peg.348 and peg.358 and peg.368 and peg.377 and peg.379 and peg.389 and peg.415 and peg.452 and peg.475 and peg.54 and peg.586 and peg.588 and peg.589 and peg.59 and peg.592 and peg.593 and peg.594 and peg.595 and peg.596 and peg.597 and peg.598 and peg.599 and peg.60 and peg.600 and peg.601 and peg.602 and peg.603 and peg.604 and peg.605 and peg.606 and peg.607 and peg.608 and peg.609 and peg.610 and peg.611 and peg.700 and peg.701 and peg.702 and peg.716 and peg.719 and peg.731 and peg.777 and peg.779 and peg.780 and peg.781 and peg.785 and peg.812 and peg.832 and peg.871 and peg.880 and peg.911 and peg.962 and peg.999.
- ATP + L-Glutamate + 10-Formyltetrahydrofolate → ADP + Phosphate + H+ + 10-Formyl-THF-L-glutamate in the cytosol. 10-Formyltetrahydrofolate:L-glutamate ligase (ADP-forming) (EC 6.3.2.12), encoded by peg.940.
- L-Glutamate ⇌ D-Glutamate in the cytosol. L-Glutamate racemase (EC 5.1.1.3), encoded by GAP FILLING.
- ATP + D-Glutamate + UDP-N-acetylmuramoyl-L-alanine → ADP + Phosphate + H+ + UDP-N-acetylmuramoyl-L-alanyl-D-glutamate in the cytosol. UDP-N-acetylmuramoyl-L-alanine:D-glutamate ligase(ADP-forming) (EC 6.3.2.9), encoded by peg.764.
- ATP + meso-2,6-Diaminopimelate + UDP-N-acetylmuramoyl-L-alanyl-D-glutamate → ADP + Phosphate + H+ + UDP-N-acetylmuramoyl-L-alanyl-D-gamma-glutamyl-meso-2-6-diaminopimelate in the cytosol. UDP-N-acetylmuramoyl-L-alanyl-D-glutamate:meso-2,6- (EC 6.3.2.13), encoded by GAP FILLING.
- ATP + Ala-Ala + UDP-N-acetylmuramoyl-L-alanyl-D-gamma-glutamyl-meso-2-6-diaminopimelate → ADP + Phosphate + H+ + UDP-N-acetylmuramoyl-L-alanyl-D-glutamyl-6-carboxy-L-lysyl-D-alanyl- D-alanine in the cytosol. UDP-N-acetylmuramoyl-L-alanyl-D-glutamyl-meso-2,6- (EC 6.3.2.10), encoded by peg.1012.
- 2-Oxoglutarate + Ornithine ⇌ L-Glutamate + L-Glutamate5-semialdehyde in the cytosol. L-Ornithine:2-oxo-acid aminotransferase (EC 2.6.1.13), encoded by GAP FILLING.
- ATP + L-Glutamate + L-Cysteine → ADP + Phosphate + H+ + gamma-Glutamylcysteine in the cytosol. L-Glutamate:L-cysteine gamma-ligase (ADP-forming) (EC 6.3.2.2), encoded by GAP FILLING.
- 2-Oxoglutarate + L-Leucine ⇌ L-Glutamate + 4MOP in the cytosol. L-Leucine:2-oxoglutarate aminotransferase (EC 2.6.1.6), encoded by GAP FILLING.
- 2-Oxoglutarate + L-Isoleucine ⇌ L-Glutamate + 3MOP in the cytosol. L-Isoleucine:2-oxoglutarate aminotransferase (EC 2.6.1.42), encoded by GAP FILLING.
- 2-Oxoglutarate + N-Succinyl-L-2,6-diaminopimelate ⇌ L-Glutamate + N-Succinyl-L-2-amino-6-oxopimelate in the cytosol. N-Succinyl-L-2,6-diaminoheptanedioate:2-ocoglytarate (EC 2.6.1.17), encoded by GAP FILLING.
- NAD + CoA + 3MOP ⇌ NADH + CO2 + 2-Methylbutyryl-CoA in the cytosol. (S)-3-methyl-2-oxopentanoate:NAD+ 2-oxidoreductase (EC 1.2.1.25), encoded by GAP FILLING.
- 2-Methylbutyryl-CoA + ACP ⇌ CoA + 2-methylbutyryl-ACP in the cytosol. 2-methylbutanoyl-CoA:[acyl-carrier-protein] transferase (EC 2.3.1.0), encoded by peg.784.
- H+ + Malonyl-acyl-carrierprotein- + 2-methylbutyryl-ACP → CO2 + ACP + 4-methyl-3-oxo-hexanoyl-ACP in the cytosol. 4-methyl-3-oxo-hexanoyl-ACP:malonyl-[acyl-carrier-protein] C-acyltransferase (decarboxylating) (EC 2.3.1.0), encoded by peg.1071 and peg.878.
- CoA + 14-methyl-pentadecanoyl-ACP ⇌ fa6coa + ACP in the cytosol. 14-methyl-pentadecanoyl-ACP:[acyl-carrier-protein] transferase (EC 2.3.1.0), encoded by peg.784.
- fa6coa + 1-isohexadecanoyl-sn-glycerol 3-phosphate → CoA + 1,2-diisohexadecanoyl-sn-glycerol 3-phosphate in the cytosol. isohexadecanoyl-1-acylglycerol-3-phosphate O-acyltransferase (EC 2.3.1.51), encoded by peg.1030.
- CTP + 1,2-diisohexadecanoyl-sn-glycerol 3-phosphate ⇌ PPi + CDP-1,2-diisohexadecanoylglycerol in the cytosol. isohexadecanoyl-phosphatidate cytidylyltransferase (EC 2.7.7.41), encoded by peg.469.
- L-Serine + CDP-1,2-diisohexadecanoylglycerol → CMP + H+ + Diisohexadecanoylphosphatidylserine in the cytosol. isohexadecanoyl-CDPdiacylglycerol-serine O-phosphatidyltransferase (EC 2.7.8.8), encoded by peg.936.
- 2 H+ + Diisohexadecanoylphosphatidylserine ⇌ CO2 + Diisohexadecanoylphosphatidylethanolamine in the cytosol. isohexadecanoyl-phosphatidylserine decarboxylase (EC 4.1.1.65), encoded by peg.937.
- Glycerol-3-phosphate + CDP-1,2-diisohexadecanoylglycerol ⇌ CMP + Diisohexadecanoylphosphatidylglycerophosphate in the cytosol. isohexadecanoyl-CDPdiacylglycerol:sn-glycerol-3-phosphate 3-phosphatidyltransferase (EC 2.7.8.5), encoded by peg.435.
- H2O + Diisohexadecanoylphosphatidylglycerophosphate → Phosphate + H+ + Diisohexadecanoylphosphatidylglycerol in the cytosol. isohexadecanoyl-Phosphatidylglycerophosphate phosphohydrolase (EC 3.1.3.27), encoded by peg.653.
- ATP + 1,2-Diisohexadecanoyl-sn-glycerol ⇌ ADP + 1,2-diisohexadecanoyl-sn-glycerol 3-phosphate in the cytosol. isohexadecanoyl-Diacylglycerol kinase (EC 2.7.1.107), encoded by peg.1044.
- Glycerol-3-phosphate + fa6coa → CoA + 1-isohexadecanoyl-sn-glycerol 3-phosphate in the cytosol. isohexadecanoyl-glycerol-3-phosphate O-acyltransferase (EC 2.3.1.15), encoded by peg.879 and peg.933.
- Isobutyryl-CoA + ACP ⇌ CoA + isobutyryl-ACP in the cytosol. 2-methylpropionyl-CoA:[acyl-carrier-protein] transferase (EC 2.3.1.0), encoded by peg.784.
- H+ + Malonyl-acyl-carrierprotein- + isobutyryl-ACP → CO2 + ACP + 4-methyl-3-oxo-pentanoyl-ACP in the cytosol. 2-methylpropionyl-ACP:malonyl-[acyl-carrier-protein] C-acyltransferase (decarboxylating) (EC 2.3.1.0), encoded by peg.1071 and peg.878.
- CoA + 12-methyl-tridecanoyl-ACP ⇌ fa1coa + ACP in the cytosol. 12-methyl-tridecanoyl-ACP:[acyl-carrier-protein] transferase (EC 2.3.1.0), encoded by peg.784.
- Glycerol-3-phosphate + fa1coa → CoA + 1-isotetradecanoyl-sn-glycerol 3-phosphate in the cytosol. isotetradecanoyl-glycerol-3-phosphate O-acyltransferase (EC 2.3.1.15), encoded by peg.879 and peg.933.
- fa1coa + 1-isotetradecanoyl-sn-glycerol 3-phosphate → CoA + 1,2-diisotetradecanoyl-sn-glycerol 3-phosphate in the cytosol. isotetradecanoyl-1-acylglycerol-3-phosphate O-acyltransferase (EC 2.3.1.51), encoded by peg.1030.
- ATP + 1,2-Diisotetradecanoyl-sn-glycerol ⇌ ADP + 1,2-diisotetradecanoyl-sn-glycerol 3-phosphate in the cytosol. isotetradecanoyl-Diacylglycerol kinase (EC 2.7.1.107), encoded by peg.1044.
- CTP + 1,2-diisotetradecanoyl-sn-glycerol 3-phosphate ⇌ PPi + CDP-1,2-diisotetradecanoylglycerol in the cytosol. isotetradecanoyl-phosphatidate cytidylyltransferase (EC 2.7.7.41), encoded by peg.469.
- Glycerol-3-phosphate + CDP-1,2-diisotetradecanoylglycerol ⇌ CMP + Diisotetradecanoylphosphatidylglycerophosphate in the cytosol. isotetradecanoyl-CDPdiacylglycerol:sn-glycerol-3-phosphate 3-phosphatidyltransferase (EC 2.7.8.5), encoded by peg.435.
- H2O + Diisotetradecanoylphosphatidylglycerophosphate → Phosphate + H+ + Diisotetradecanoylphosphatidylglycerol in the cytosol. isotetradecanoyl-Phosphatidylglycerophosphate phosphohydrolase (EC 3.1.3.27), encoded by peg.653.
- L-Serine + CDP-1,2-diisotetradecanoylglycerol → CMP + H+ + Diisotetradecanoylphosphatidylserine in the cytosol. isotetradecanoyl-CDPdiacylglycerol-serine O-phosphatidyltransferase (EC 2.7.8.8), encoded by peg.936.
- 2 H+ + Diisotetradecanoylphosphatidylserine ⇌ CO2 + Diisotetradecanoylphosphatidylethanolamine in the cytosol. isotetradecanoyl-phosphatidylserine decarboxylase (EC 4.1.1.65), encoded by peg.937.
- CoA + Myristoyl-ACP ⇌ Myristoyl-CoA + ACP in the cytosol. tetradecanoyl-ACP:[acyl-carrier-protein] transferase (EC 2.3.1.1), encoded by peg.784.
- Glycerol-3-phosphate + Myristoyl-CoA → CoA + 1-tetradecanoyl-sn-glycerol 3-phosphate in the cytosol. myristoyl-glycerol-3-phosphate O-acyltransferase (EC 2.3.1.15), encoded by peg.879 and peg.933.
- Myristoyl-ACP + 1-tetradecanoyl-sn-glycerol 3-phosphate → ACP + 1,2-ditetradecanoyl-sn-glycerol 3-phosphate in the cytosol. 1-tetradecanoyl-sn-glycerol 3-phosphate O-acyltransferase (n-C14:0) (EC 2.3.1.51), encoded by peg.1030.
- Isovaleryl-CoA + ACP ⇌ CoA + isovaleryl-ACP in the cytosol. 3-methylbutanoyl-CoA:[acyl-carrier-protein] transferase (EC 2.3.1.0), encoded by peg.784.
- H+ + Malonyl-acyl-carrierprotein- + isovaleryl-ACP → CO2 + ACP + 5-methyl-3-oxo-hexanoyl-ACP in the cytosol. 3-methylbutanoyl-ACP:malonyl-[acyl-carrier-protein] C-acyltransferase (decarboxylating) (EC 2.3.1.0), encoded by peg.1071 and peg.878.
- CoA + hexadecanoyl-acp ⇌ Palmitoyl-CoA + ACP in the cytosol. hexadecanoyl-ACP:[acyl-carrier-protein] transferase (EC 2.3.1.2), encoded by peg.784.
- Palmitoyl-CoA + 1-hexadecanoyl-sn-glycerol 3-phosphate → CoA + 1,2-dihexadecanoyl-sn-glycerol 3-phosphate in the cytosol. palmitoyl-1-acylglycerol-3-phosphate O-acyltransferase (EC 2.3.1.51), encoded by peg.1030.
- ATP + 1,2-Diacyl-sn-glycerol dihexadecanoyl ⇌ ADP + 1,2-dihexadecanoyl-sn-glycerol 3-phosphate in the cytosol. diacylglycerol kinase (n-C16:0) (EC 2.7.1.107), encoded by peg.1044.
- CTP + 1,2-dihexadecanoyl-sn-glycerol 3-phosphate ⇌ PPi + CDP-1,2-dihexadecanoylglycerol in the cytosol. CDP-diacylglycerol synthetase (n-C16:0) (EC 2.7.7.41), encoded by peg.469.
- Glycerol-3-phosphate + CDP-1,2-dihexadecanoylglycerol ⇌ CMP + Phosphatidylglycerophosphate dihexadecanoyl in the cytosol. Phosphatidylglycerol synthase (n-C16:0) (EC 2.7.8.5), encoded by peg.435.
- H2O + Phosphatidylglycerophosphate dihexadecanoyl → Phosphate + H+ + Phosphatidylglycerol dihexadecanoyl in the cytosol. phosphatidylglycerol phosphate phosphatase (n-C16:0) (EC 3.1.3.27), encoded by peg.653.
- L-Serine + CDP-1,2-dihexadecanoylglycerol → CMP + H+ + phosphatidylserine dihexadecanoyl in the cytosol. Phosphatidylserine syntase (n-C16:0) (EC 2.7.8.8), encoded by peg.936.
- 2 H+ + phosphatidylserine dihexadecanoyl ⇌ CO2 + phosphatidylethanolamine dihexadecanoyl in the cytosol. Phosphatidylserine decarboxylase (n-C16:0) (EC 4.1.1.65), encoded by peg.937.
- Glycerol-3-phosphate + Palmitoyl-CoA → CoA + 1-hexadecanoyl-sn-glycerol 3-phosphate in the cytosol. palmitoyl-glycerol-3-phosphate O-acyltransferase (EC 2.3.1.15), encoded by peg.879 and peg.933.
- Palmitoyl-ACP + 1-hexadecanoyl-sn-glycerol 3-phosphate → ACP + 1,2-dihexadecanoyl-sn-glycerol 3-phosphate in the cytosol. 1-hexadecanoyl-sn-glycerol 3-phosphate O-acyltransferase (n-C16:0) (EC 2.3.1.51), encoded by peg.1030.
- CoA + 13-methyl-tetra-decanoyl-ACP ⇌ fa3coa + ACP in the cytosol. 13-methyl-tetra-decanoyl-ACP:[acyl-carrier-protein] transferase (EC 2.3.1.0), encoded by peg.784.
- fa3coa + 1-isopentadecanoyl-sn-glycerol 3-phosphate → CoA + 1,2-diisopentadecanoyl-sn-glycerol 3-phosphate in the cytosol. isopentadecanoyl-1-acylglycerol-3-phosphate O-acyltransferase (EC 2.3.1.51), encoded by peg.1030.
- ATP + 1,2-Diisopentadecanoyl-sn-glycerol ⇌ ADP + 1,2-diisopentadecanoyl-sn-glycerol 3-phosphate in the cytosol. isopentadecanoyl-Diacylglycerol kinase (EC 2.7.1.107), encoded by peg.1044.
- CTP + 1,2-diisopentadecanoyl-sn-glycerol 3-phosphate ⇌ PPi + CDP-1,2-diisopentadecanoylglycerol in the cytosol. isopentadecanoyl-phosphatidate cytidylyltransferase (EC 2.7.7.41), encoded by peg.469.
- Glycerol-3-phosphate + CDP-1,2-diisopentadecanoylglycerol ⇌ CMP + Diisopentadecanoylphosphatidylglycerophosphate in the cytosol. isopentadecanoyl-CDPdiacylglycerol:sn-glycerol-3-phosphate 3-phosphatidyltransferase (EC 2.7.8.5), encoded by peg.435.
- H2O + Diisopentadecanoylphosphatidylglycerophosphate → Phosphate + H+ + Diisopentadecanoylphosphatidylglycerol in the cytosol. isopentadecanoyl-Phosphatidylglycerophosphate phosphohydrolase (EC 3.1.3.27), encoded by peg.653.
- L-Serine + CDP-1,2-diisopentadecanoylglycerol → CMP + H+ + Diisopentadecanoylphosphatidylserine in the cytosol. isopentadecanoyl-CDPdiacylglycerol-serine O-phosphatidyltransferase (EC 2.7.8.8), encoded by peg.936.
- 2 H+ + Diisopentadecanoylphosphatidylserine ⇌ CO2 + Diisopentadecanoylphosphatidylethanolamine in the cytosol. isopentadecanoyl-phosphatidylserine decarboxylase (EC 4.1.1.65), encoded by peg.937.
- Glycerol-3-phosphate + fa3coa → CoA + 1-isopentadecanoyl-sn-glycerol 3-phosphate in the cytosol. isopentadecanoyl-glycerol-3-phosphate O-acyltransferase (EC 2.3.1.15), encoded by peg.879 and peg.933.
- CoA + 14-methyl-hexa-decanoyl-ACP ⇌ fa12coa + ACP in the cytosol. 14-methyl-hexa-decanoyl-ACP:[acyl-carrier-protein] transferase (EC 2.3.1.0), encoded by peg.784.
- fa12coa + 1-anteisoheptadecanoyl-sn-glycerol 3-phosphate → CoA + 1,2-dianteisoheptadecanoyl-sn-glycerol 3-phosphate in the cytosol. anteisoheptadecanoyl-1-acylglycerol-3-phosphate O-acyltransferase (EC 2.3.1.51), encoded by peg.1030.
- ATP + 1,2-Dianteisoheptadecanoyl-sn-glycerol ⇌ ADP + 1,2-dianteisoheptadecanoyl-sn-glycerol 3-phosphate in the cytosol. anteisoheptadecanoyl-Diacylglycerol kinase (EC 2.7.1.107), encoded by peg.1044.
- CTP + 1,2-dianteisoheptadecanoyl-sn-glycerol 3-phosphate ⇌ PPi + CDP-1,2-dianteisoheptadecanoylglycerol in the cytosol. anteisoheptadecanoyl-phosphatidate cytidylyltransferase (EC 2.7.7.41), encoded by peg.469.
- L-Serine + CDP-1,2-dianteisoheptadecanoylglycerol → CMP + H+ + Dianteisoheptadecanoylphosphatidylserine in the cytosol. anteisoheptadecanoyl-CDPdiacylglycerol-serine O-phosphatidyltransferase (EC 2.7.8.8), encoded by peg.936.
- 2 H+ + Dianteisoheptadecanoylphosphatidylserine ⇌ CO2 + Dianteisoheptadecanoylphosphatidylethanolamine in the cytosol. anteisoheptadecanoyl-phosphatidylserine decarboxylase (EC 4.1.1.65), encoded by peg.937.
- Glycerol-3-phosphate + CDP-1,2-dianteisoheptadecanoylglycerol ⇌ CMP + Dianteisoheptadecanoylphosphatidylglycerophosphate in the cytosol. anteisoheptadecanoyl-CDPdiacylglycerol:sn-glycerol-3-phosphate 3-phosphatidyltransferase (EC 2.7.8.5), encoded by peg.435.
- H2O + Dianteisoheptadecanoylphosphatidylglycerophosphate → Phosphate + H+ + Dianteisoheptadecanoylphosphatidylglycerol in the cytosol. anteisoheptadecanoyl-Phosphatidylglycerophosphate phosphohydrolase (EC 3.1.3.27), encoded by peg.653.
- Glycerol-3-phosphate + fa12coa → CoA + 1-anteisoheptadecanoyl-sn-glycerol 3-phosphate in the cytosol. anteisoheptadecanoyl-glycerol-3-phosphate O-acyltransferase (EC 2.3.1.15), encoded by peg.879 and peg.933.
- CoA + 12-methyl-tetra-decanoyl-ACP ⇌ fa4coa + ACP in the cytosol. 12-methyl-tetra-decanoyl-ACP:[acyl-carrier-protein] transferase (EC 2.3.1.0), encoded by peg.784.
- Glycerol-3-phosphate + fa4coa → CoA + 1-anteisopentadecanoyl-sn-glycerol 3-phosphate in the cytosol. anteisopentadecanoyl-glycerol-3-phosphate O-acyltransferase (EC 2.3.1.15), encoded by peg.879 and peg.933.
- fa4coa + 1-anteisopentadecanoyl-sn-glycerol 3-phosphate → CoA + 1,2-dianteisopentadecanoyl-sn-glycerol 3-phosphate in the cytosol. anteisopentadecanoyl-1-acylglycerol-3-phosphate O-acyltransferase (EC 2.3.1.51), encoded by peg.1030.
- ATP + 1,2-Dianteisopentadecanoyl-sn-glycerol ⇌ ADP + 1,2-dianteisopentadecanoyl-sn-glycerol 3-phosphate in the cytosol. anteisopentadecanoyl-Diacylglycerol kinase (EC 2.7.1.107), encoded by peg.1044.
- CTP + 1,2-dianteisopentadecanoyl-sn-glycerol 3-phosphate ⇌ PPi + CDP-1,2-dianteisopentadecanoylglycerol in the cytosol. anteisopentadecanoyl-phosphatidate cytidylyltransferase (EC 2.7.7.41), encoded by peg.469.
- L-Serine + CDP-1,2-dianteisopentadecanoylglycerol → CMP + H+ + Dianteisopentadecanoylphosphatidylserine in the cytosol. anteisopentadecanoyl-CDPdiacylglycerol-serine O-phosphatidyltransferase (EC 2.7.8.8), encoded by peg.936.
- 2 H+ + Dianteisopentadecanoylphosphatidylserine ⇌ CO2 + Dianteisopentadecanoylphosphatidylethanolamine in the cytosol. anteisopentadecanoyl-phosphatidylserine decarboxylase (EC 4.1.1.65), encoded by peg.937.
- Glycerol-3-phosphate + CDP-1,2-dianteisopentadecanoylglycerol ⇌ CMP + Dianteisopentadecanoylphosphatidylglycerophosphate in the cytosol. anteisopentadecanoyl-CDPdiacylglycerol:sn-glycerol-3-phosphate 3-phosphatidyltransferase (EC 2.7.8.5), encoded by peg.435.
- H2O + Dianteisopentadecanoylphosphatidylglycerophosphate → Phosphate + H+ + Dianteisopentadecanoylphosphatidylglycerol in the cytosol. anteisopentadecanoyl-Phosphatidylglycerophosphate phosphohydrolase (EC 3.1.3.27), encoded by peg.653.
- CoA + 15-methyl-hexa-decanoyl-ACP ⇌ fa11coa + ACP in the cytosol. 15-methyl-hexa-decanoyl-ACP:[acyl-carrier-protein] transferase (EC 2.3.1.0), encoded by peg.784.
- Glycerol-3-phosphate + fa11coa → CoA + 1-isoheptadecanoyl-sn-glycerol 3-phosphate in the cytosol. isoheptadecanoyl-glycerol-3-phosphate O-acyltransferase (EC 2.3.1.15), encoded by peg.879 and peg.933.
- fa11coa + 1-isoheptadecanoyl-sn-glycerol 3-phosphate → CoA + 1,2-diisoheptadecanoyl-sn-glycerol 3-phosphate in the cytosol. isoheptadecanoyl-1-acylglycerol-3-phosphate O-acyltransferase (EC 2.3.1.51), encoded by peg.1030.
- CTP + 1,2-diisoheptadecanoyl-sn-glycerol 3-phosphate ⇌ PPi + CDP-1,2-diisoheptadecanoylglycerol in the cytosol. isoheptadecanoyl-phosphatidate cytidylyltransferase (EC 2.7.7.41), encoded by peg.469.
- L-Serine + CDP-1,2-diisoheptadecanoylglycerol → CMP + H+ + Diisoheptadecanoylphosphatidylserine in the cytosol. isoheptadecanoyl-CDPdiacylglycerol-serine O-phosphatidyltransferase (EC 2.7.8.8), encoded by peg.936.
- 2 H+ + Diisoheptadecanoylphosphatidylserine ⇌ CO2 + Diisoheptadecanoylphosphatidylethanolamine in the cytosol. isoheptadecanoyl-phosphatidylserine decarboxylase (EC 4.1.1.65), encoded by peg.937.
- Glycerol-3-phosphate + CDP-1,2-diisoheptadecanoylglycerol ⇌ CMP + Diisoheptadecanoylphosphatidylglycerophosphate in the cytosol. isoheptadecanoyl-CDPdiacylglycerol:sn-glycerol-3-phosphate 3-phosphatidyltransferase (EC 2.7.8.5), encoded by peg.435.